Glyoxylate and dicarboxylate metabolism in Niastella koreensis (strain DSM 17620 / KACC 11465 / GR20-10)
Subsystem of Path2Models BMID000000140932, a genome-scale metabolic model of Niastella koreensis (strain DSM 17620 / KACC 11465 / GR20-10). It holds 29 reactions and 44 genes.
The model assigns no subsystems; reactions are grouped by the KEGG pathway of their KEGG reaction, so a group may be only a fragment of its pathway. Arrows are two-way because the pipeline did not curate directions.

1. isocitrate hydro-lyase (cis-aconitate-forming), EC 4.2.1.3
   H2O + cis-aconitate(3-) <=> isocitrate(3-)  (intracellular)
   Genes: Niako_4481
   KEGG R01900

2. citrate hydro-lyase (cis-aconitate-forming), EC 4.2.1.3, 4.2.1.4
   H2O + cis-aconitate(3-) <=> citrate  (intracellular)
   Genes: Niako_4481 or MetaCyc_GHC3_4519_MONOMER
   KEGG R01325

3. acetyl-CoA:oxaloacetate C-acetyltransferase (thioester-hydrolysing), EC 2.3.3.1, 2.3.3.3, 4.1.3.7
   H2O + acetyl-CoA(4-) + oxaloacetate <=> H(+) + CoA + citrate  (intracellular)
   Genes: Niako_5457 or MetaCyc_GHC3_5516_MONOMER
   KEGG R00351

4. Acetyl-CoA:acetyl-CoA C-acetyltransferase, EC 2.3.1.16, 2.3.1.9
   CoA + acetoacetyl-CoA(4-) <=> 2 acetyl-CoA(4-)  (intracellular)
   Genes: Niako_1583
   KEGG R00238

5. (3S)-3-carboxy-3-hydroxypropanoyl-CoA glyoxylate-lyase (acetyl-CoA-forming), EC 4.1.3.24
   acetyl-CoA(4-) + glyoxylate <=> (S)-malyl-CoA  (intracellular)
   KEGG R00473

6. (S)-Malate:CoA ligase (ADP-forming), EC 6.2.1.9
   CoA + ATP + (S)-malate <=> (S)-malyl-CoA + ADP + phosphate  (intracellular)
   Genes: MetaCyc_GHC3_384_MONOMER
   KEGG R01256

7. L-Glutamate:ammonia ligase (ADP-forming), EC 6.3.1.2
   H(+) + L-glutamine zwitterion + ADP + phosphate <=> NH4(+) + ATP + L-glutamate  (intracellular)
   Genes: Niako_4718 or Niako_2129 or MetaCyc_GHC3_4757_MONOMER
   KEGG R00253

8. glycine synthase, EC 1.4.4.2, 1.8.1.4, 2.1.2.10
   glycine + (6S)-5,6,7,8-tetrahydrofolate + NAD(+) <=> NADH(2-) + CO(2) + NH4(+) + (6R)-5,10-methylenetetrahydrofolate  (intracellular)
   Genes: Niako_5748 or Niako_6428 or MetaCyc_GHC3_946_MONOMER
   KEGG R01221

9. Formate:NAD+ oxidoreductase, EC 1.2.1.2
   formate + NAD(+) <=> NADH(2-) + CO(2)  (intracellular)
   Genes: Niako_2302 or MetaCyc_GHC3_714_MONOMER or MetaCyc_GHC3_2325_MONOMER
   KEGG R00519

10. Formate:ferricytochrome-b1 oxidoreductase, EC 1.2.2.1
   H(+) + CO(2) + ferrocytochrome b1 <=> formate + ferricytochrome b1  (intracellular)
   Genes: MetaCyc_GHC3_2325_MONOMER
   KEGG R03146

11. 10-Formyltetrahydrofolate amidohydrolase, EC 3.5.1.10
   H2O + 10-formyltetrahydrofolate(2-) <=> H(+) + formate + (6S)-5,6,7,8-tetrahydrofolate  (intracellular)
   Genes: Niako_2617 or MetaCyc_GHC3_2640_MONOMER
   KEGG R00944

12. 5,10-Methylenetetrahydrofolate:glycine hydroxymethyltransferase, EC 2.1.2.1
   (6R)-5,10-methylenetetrahydrofolate + H2O + glycine <=> L-serine + (6S)-5,6,7,8-tetrahydrofolate  (intracellular)
   Genes: Niako_7358 or Niako_6428 or MetaCyc_GHC3_1169_MONOMER or MetaCyc_GHC3_1432_MONOMER or MetaCyc_GHC3_7437_MONOMER
   KEGG R00945

13. L-Serine:glyoxylate aminotransferase, EC 2.6.1.45
   L-serine + glyoxylate <=> glycine + 3-hydroxypyruvate  (intracellular)
   Genes: Niako_7358
   KEGG R00588

14. D-Glycerate:NAD+ 2-oxidoreductase, EC 1.1.1.26, 1.1.1.29, 1.1.1.79, 1.1.1.81
   H(+) + NADH(2-) + 3-hydroxypyruvate <=> D-glycerate + NAD(+)  (intracellular)
   Genes: Niako_7333
   KEGG R01388

15. D-Glycerate:NADP+ 2-oxidoreductase, EC 1.1.1.79, 1.1.1.81, 1.1.1.92
   H(+) + 3-hydroxypyruvate + NADPH <=> D-glycerate + NADP(+)  (intracellular)
   Genes: Niako_7333 or MetaCyc_GHC3_7412_MONOMER
   KEGG R01392

16. (R)-Glycerate:NAD+ oxidoreductase, EC 1.1.1.-, 1.1.1.60
   H(+) + NADH(2-) + 2-hydroxy-3-oxopropanoate <=> D-glycerate + NAD(+)  (intracellular)
   Genes: Niako_2687 or MetaCyc_GHC3_2710_MONOMER or MetaCyc_GHC3_7413_MONOMER
   KEGG R01745

17. (R)-Glycerate:NADP+ oxidoreductase, EC 1.1.1.60
   H(+) + 2-hydroxy-3-oxopropanoate + NADPH <=> D-glycerate + NADP(+)  (intracellular)
   Genes: Niako_2687 or MetaCyc_GHC3_2710_MONOMER or MetaCyc_GHC3_7413_MONOMER
   KEGG R01747

18. ATP:(R)-glycerate 3-phosphotransferase, EC 2.7.1.31
   H(+) + 3-phospho-D-glycerate + ADP <=> D-glycerate + ATP  (intracellular)
   Genes: MetaCyc_GHC3_7412_MONOMER
   KEGG R01514

19. (S)-malate:NAD+ oxidoreductase, EC 1.1.1.299, 1.1.1.37, 1.1.1.38
   H(+) + NADH(2-) + oxaloacetate <=> NAD(+) + (S)-malate  (intracellular)
   Genes: Niako_0304
   KEGG R00342

20. hydroxypyruvate aldose-ketose-isomerase, EC 5.3.1.22
   3-hydroxypyruvate <=> 2-hydroxy-3-oxopropanoate  (intracellular)
   Genes: Niako_6255 or Niako_6920
   KEGG R01394

21. (R)-Methylmalonyl-CoA CoA-carbonylmutase, EC 5.4.99.2
   succinyl-CoA(5-) <=> (R)-methylmalonyl-CoA(5-)  (intracellular)
   Genes: Niako_0991 or Niako_5626 or Niako_6707
   KEGG R00833

22. Methylmalonyl-CoA epimerase, EC 5.1.99.1
   (R)-methylmalonyl-CoA(5-) <=> (S)-methylmalonyl-CoA(5-)  (intracellular)
   Genes: Niako_5637
   KEGG R02765

23. Propanoyl-CoA:carbon-dioxide ligase (ADP-forming), EC 6.4.1.3
   H(+) + (S)-methylmalonyl-CoA(5-) + ADP + phosphate <=> ATP + bicarbonate + propionyl-CoA(4-)  (intracellular)
   Genes: Niako_5927 or Niako_5928
   KEGG R01859

24. 4-hydroxy-2-oxoglutarate glyoxylate-lyase (pyruvate-forming), EC 4.1.1.3, 4.1.2.14, 4.1.3.16
   pyruvate + glyoxylate <=> 4-hydroxy-2-oxoglutarate(2-)  (intracellular)
   Genes: Niako_5293
   KEGG R00470

25. D-Ribulose 1,5-bisphosphate oxygenase, EC 4.1.1.-, 4.1.1.39
   2 H(+) + 3-phospho-D-glycerate + 2-phosphonatoglycolate(3-) <=> D-ribulose 1,5-bisphosphate(4-) + dioxygen  (intracellular)
   Genes: Niako_3589 or Niako_4652 or MetaCyc_GHC3_3624_MONOMER
   KEGG R03140

26. hydrogen-peroxide:hydrogen-peroxide oxidoreductase, EC 1.11.1.21, 1.11.1.6
   2 H2O + dioxygen <=> 2 hydrogen peroxide  (intracellular)
   Genes: MetaCyc_GHC3_21_MONOMER or MetaCyc_GHC3_1436_MONOMER
   KEGG R00009

27. 2-Phosphoglycolate phosphohydrolase, EC 3.1.3.18
   H2O + 2-phosphonatoglycolate(3-) <=> glycolate + phosphate  (intracellular)
   Genes: Niako_5382 or Niako_6757
   KEGG R01334

28. (3R)-3-Hydroxybutanoyl-CoA hydro-lyase, EC 1.1.1.36, 4.2.1.55
   H2O + crotonoyl-CoA(4-) <=> (R)-3-hydroxybutanoyl-CoA(4-)  (intracellular)
   Genes: Niako_5627
   KEGG R03027

29. (2S)-ethylmalonyl-CoA epimerase, EC 5.1.99.1
   (2S)-ethylmalonyl-CoA <=> (S)-ethylmalonyl-CoA  (intracellular)
   Genes: Niako_5637
   KEGG R09979